Organism: Homo sapiens
Category: Metabolic

## Description
A triglyceride (TG, triacylglycerol, TAG, or triacylglyceride) is an ester derived from glycerol and three fatty acids. Triglycerides are the main constituents of body fat in humans and other animals, as well as vegetable fat. They are also present in the blood to enable the bidirectional transference of adipose fat and blood glucose from the liver, and are a major component of human skin oils. (Wikipedia) De novo biosynthesis of triglycerides is also known as the phosphatidic acid pathway, and it is mainly associated with the liver and adipose tissue. All membrane-localized enzymes are coloured dark green in the image. First, dihydroxyacetone phosphate (or glycerone phosphate) from glycolysis is used by the cytosolic enzyme glycerol-3-phosphate dehydrogenase [NAD(+)] to synthesize sn-glycerol 3-phosphate. Second, the mitochondrial outer membrane enzyme glycerol-3-phosphate acyltransferase esterifies an acyl-group to the sn-1 position of sn-glycerol 3-phosphate to form 1-acyl-sn-glycerol 3-phosphate (lysophosphatidic acid or LPA). The next three steps are localized to the endoplasmic reticulum membrane. The enzyme 1-acyl-sn-glycerol-3-phosphate acyltransferase converts LPA into phosphatidic acid (1,2-diacyl-sn-glycerol 3-phosphate) by esterifying an acyl-group to the sn-2 position of the glycerol backbone. Next, magnesium-dependent phosphatidate phosphatase catalyzes the conversion of phosphatidic acid into diacylglycerol. Last, the enzyme diacylglycerol O-acyltransferase synthesizes triacylglycerol from diacylglycerol and a fatty acyl-CoA.

## Steps
1. NADH + Dihydroxyacetone phosphate + Hydrogen Ion => NAD + Glycerol 3-phosphate; catalysed by Glycerol-3-phosphate dehydrogenase [NAD(+)], cytoplasmic (GPD1)
2. Anteisoheneicosanoyl-CoA + Glycerol 3-phosphate => Coenzyme A + LPA(a-21:0/0:0); catalysed by Glycerol-3-phosphate acyltransferase 1, mitochondrial (GPAM)
3. LPA(a-21:0/0:0) + Octanoyl-CoA => Coenzyme A + PA(a-21:0/8:0); catalysed by 1-acyl-sn-glycerol-3-phosphate acyltransferase alpha (AGPAT1)
4. PA(a-21:0/8:0) + Water => DG(a-21:0/8:0/0:0) + Phosphate; catalysed by Phosphatidate phosphatase LPIN1 (LPIN1)
5. DG(a-21:0/8:0/0:0) + Stearoyl-CoA => Coenzyme A + TG(a-21:0/8:0/18:0); catalysed by Diacylglycerol O-acyltransferase 1 (DGAT1)

## Linked pathways
Glycolysis via Dihydroxyacetone phosphate

## Proteins
Glycerol-3-phosphate acyltransferase 1, mitochondrial (GPAM, Q9HCL2); Glycerol-3-phosphate dehydrogenase [NAD(+)], cytoplasmic (GPD1, P21695); 1-acyl-sn-glycerol-3-phosphate acyltransferase alpha (AGPAT1, Q99943); Diacylglycerol O-acyltransferase 1 (DGAT1, O75907); Phosphatidate phosphatase LPIN1 (LPIN1, Q14693)

## Metabolites
Anteisoheneicosanoyl-CoA; Coenzyme A; DG(a-21:0/8:0/0:0); Dihydroxyacetone phosphate; Glycerol 3-phosphate; Hydrogen Ion; LPA(a-21:0/0:0); NAD; NADH; Octanoyl-CoA; PA(a-21:0/8:0); Phosphate; Stearoyl-CoA; TG(a-21:0/8:0/18:0); Water

## References
PMID 18238778, PMID 21873652, PMID 16214399, PMID 8944226, PMID 24549054, PMID 7772607, PMID 14702039, PMID 17974005

Pathway: De Novo Triacylglycerol Biosynthesis TG(a-21:0/8:0/18:0) (SMP0038220, PW039124)